Organism: Homo sapiens

## Associated metabolites
PA(6 keto-PGF1alpha/10:0); PA(6 keto-PGF1alpha/12:0); PA(6 keto-PGF1alpha/13:0); PA(6 keto-PGF1alpha/14:0); PA(6 keto-PGF1alpha/14:1(9Z)); PA(6 keto-PGF1alpha/15:0); PA(6 keto-PGF1alpha/16:0); PA(6 keto-PGF1alpha/16:1(9Z)); PA(6 keto-PGF1alpha/17:0); PA(6 keto-PGF1alpha/18:0); PA(6 keto-PGF1alpha/18:1(11Z)); PA(6 keto-PGF1alpha/18:1(9Z)); PA(6 keto-PGF1alpha/18:2(9Z,11Z)); PA(6 keto-PGF1alpha/18:2(9Z,12Z)); PA(6 keto-PGF1alpha/18:3(6Z,9Z,12Z)); PA(6 keto-PGF1alpha/18:3(9Z,12Z,15Z)); PA(6 keto-PGF1alpha/18:4(6Z,9Z,12Z,15Z)); PA(6 keto-PGF1alpha/19:0); PA(6 keto-PGF1alpha/19:2(10Z,13Z)); PA(6 keto-PGF1alpha/20:0); PA(6 keto-PGF1alpha/20:1(11Z)); PA(6 keto-PGF1alpha/20:2(11Z,14Z)); PA(6 keto-PGF1alpha/20:3(5Z,8Z,11Z)); PA(6 keto-PGF1alpha/20:3(8Z,11Z,14Z)); PA(6 keto-PGF1alpha/20:4(5Z,8Z,11Z,14Z)); PA(6 keto-PGF1alpha/20:4(8Z,11Z,14Z,17Z)); PA(6 keto-PGF1alpha/20:5(5Z,8Z,11Z,14Z,17Z)); PA(6 keto-PGF1alpha/21:0); PA(6 keto-PGF1alpha/22:0); PA(6 keto-PGF1alpha/22:1(13Z)); PA(6 keto-PGF1alpha/22:2(13Z,16Z)); PA(6 keto-PGF1alpha/22:4(7Z,10Z,13Z,16Z)); PA(6 keto-PGF1alpha/22:5(4Z,7Z,10Z,13Z,16Z)); PA(6 keto-PGF1alpha/22:5(7Z,10Z,13Z,16Z,19Z)); PA(6 keto-PGF1alpha/22:6(4Z,7Z,10Z,13Z,16Z,19Z)); PA(6 keto-PGF1alpha/24:0); PA(6 keto-PGF1alpha/24:1(15Z)); PA(6 keto-PGF1alpha/2:0); PA(6 keto-PGF1alpha/8:0); PA(6 keto-PGF1alpha/a-13:0); PA(6 keto-PGF1alpha/a-15:0); PA(6 keto-PGF1alpha/a-17:0); PA(6 keto-PGF1alpha/a-21:0); PA(6 keto-PGF1alpha/a-25:0); PA(6 keto-PGF1alpha/i-12:0); PA(6 keto-PGF1alpha/i-13:0); PA(6 keto-PGF1alpha/i-14:0); PA(6 keto-PGF1alpha/i-15:0); PA(6 keto-PGF1alpha/i-16:0); PA(6 keto-PGF1alpha/i-17:0); PA(6 keto-PGF1alpha/i-18:0); PA(6 keto-PGF1alpha/i-19:0); PA(6 keto-PGF1alpha/i-20:0); PA(6 keto-PGF1alpha/i-21:0); PA(6 keto-PGF1alpha/i-22:0); PA(6 keto-PGF1alpha/i-24:0); PA(6 keto-PGF1alpha/P-16:0); PA(8:0/10:0); PA(8:0/12:0); PA(8:0/13:0); PA(8:0/14:0); PA(8:0/15:0); PA(8:0/16:0); PA(8:0/17:0); PA(8:0/18:0); PA(8:0/18:1(12Z)-2OH(9,10)); PA(8:0/18:1(12Z)-O(9S,10R)); PA(8:0/18:1(9Z)-O(12,13)); PA(8:0/18:2(10E,12Z)+=O(9)); PA(8:0/18:2(9Z,11E)+=O(13)); PA(8:0/18:3(10,12,15)-OH(9)); PA(8:0/18:3(9,11,15)-OH(13)); PA(8:0/19:0); PA(8:0/20:0); PA(8:0/20:3(5Z,11Z,14Z)-O(8,9)); PA(8:0/20:3(5Z,8Z,11Z)-O(14R,15S)); PA(8:0/20:3(5Z,8Z,14Z)-O(11S,12R)); PA(8:0/20:3(6,8,11)-OH(5)); PA(8:0/20:3(8Z,11Z,14Z)-2OH(5,6)); PA(8:0/20:3(8Z,11Z,14Z)-O(5,6)); PA(8:0/20:4(5E,8Z,12Z,14Z)-OH(11R)); PA(8:0/20:4(5Z,7E,11Z,14Z)-OH(9)); PA(8:0/20:4(5Z,8Z,10E,14Z)-OH(12S)); PA(8:0/20:4(5Z,8Z,11Z,13E)+=O(15)); PA(8:0/20:4(5Z,8Z,11Z,13E)-OH(15S)); PA(8:0/20:4(5Z,8Z,11Z,14Z)-OH(16R)); PA(8:0/20:4(5Z,8Z,11Z,14Z)-OH(17)); PA(8:0/20:4(5Z,8Z,11Z,14Z)-OH(18R)); PA(8:0/20:4(5Z,8Z,11Z,14Z)-OH(19S)); PA(8:0/20:4(5Z,8Z,11Z,14Z)-OH(20)); PA(8:0/20:4(6E,8Z,11Z,13E)-2OH(5S,15S)); PA(8:0/20:4(6E,8Z,11Z,14Z)+=O(5)); PA(8:0/20:4(6E,8Z,11Z,14Z)-OH(5S)); PA(8:0/20:4(6Z,8E,10E,14Z)-2OH(5S,12R)); PA(8:0/20:4(7E,9E,11Z,13E)-3OH(5S,6R,15S)); PA(8:0/20:4(8Z,11Z,14Z,17Z)-2OH(5S,6R)); PA(8:0/20:5(5Z,8Z,10E,14Z,17Z)-OH(12)); PA(8:0/20:5(5Z,8Z,11Z,14Z,16E)-OH(18)); PA(8:0/20:5(5Z,8Z,11Z,14Z,16E)-OH(18R)); PA(8:0/20:5(6E,8Z,11Z,14Z,17Z)-OH(5)); PA(8:0/20:5(7Z,9Z,11E,13E,17Z)-3OH(5,6,15)); PA(8:0/21:0); PA(8:0/22:0); PA(8:0/22:5(4Z,7Z,10Z,13Z,19Z)-O(16,17)); PA(8:0/22:6(4Z,7Z,10Z,12E,16Z,19Z)-OH(14)); PA(8:0/22:6(4Z,7Z,10Z,13E,15E,19Z)-OH(17)); PA(8:0/22:6(4Z,7Z,11E,13Z,15E,19Z)-2OH(10S,17)); PA(8:0/22:6(4Z,8Z,10Z,13Z,16Z,19Z)-OH(7)); PA(8:0/22:6(5Z,7Z,10Z,13Z,16Z,19Z)-OH(4)); PA(8:0/22:6(5Z,8E,10Z,13Z,15E,19Z)-2OH(7S, 17S)); PA(8:0/5-iso PGF2VI); PA(8:0/6 keto-PGF1alpha); PA(8:0/8:0); PA(8:0/a-13:0); PA(8:0/a-15:0); PA(8:0/a-17:0); PA(8:0/a-21:0); PA(8:0/a-25:0); PA(8:0/i-12:0); PA(8:0/i-13:0); PA(8:0/i-14:0); PA(8:0/i-15:0); PA(8:0/i-16:0); PA(8:0/i-17:0); PA(8:0/i-18:0); PA(8:0/i-19:0); PA(8:0/i-20:0); PA(8:0/i-21:0); PA(8:0/i-22:0); PA(8:0/i-24:0); PA(8:0/LTE4); PA(8:0/PGD1); PA(8:0/PGD2); PA(8:0/PGE1); PA(8:0/PGE2); PA(8:0/PGF1alpha); PA(8:0/PGF2alpha); PA(8:0/PGJ2); PA(8:0/TXB2); PA(a-13:0/18:1(12Z)-2OH(9,10)); PA(a-13:0/18:1(12Z)-O(9S,10R)); PA(a-13:0/18:1(9Z)-O(12,13)); PA(a-13:0/18:2(10E,12Z)+=O(9)); PA(a-13:0/18:2(9Z,11E)+=O(13)); PA(a-13:0/18:2(9Z,11Z)); PA(a-13:0/18:3(10,12,15)-OH(9)); PA(a-13:0/18:3(9,11,15)-OH(13)); PA(a-13:0/20:3(5Z,11Z,14Z)-O(8,9)); PA(a-13:0/20:3(5Z,8Z,11Z)-O(14R,15S)); PA(a-13:0/20:3(5Z,8Z,14Z)-O(11S,12R)); PA(a-13:0/20:3(6,8,11)-OH(5)); PA(a-13:0/20:3(8Z,11Z,14Z)-2OH(5,6)); PA(a-13:0/20:3(8Z,11Z,14Z)-O(5,6)); PA(a-13:0/20:4(5E,8Z,12Z,14Z)-OH(11R)); PA(a-13:0/20:4(5Z,7E,11Z,14Z)-OH(9)); PA(a-13:0/20:4(5Z,8Z,10E,14Z)-OH(12S)); PA(a-13:0/20:4(5Z,8Z,11Z,13E)+=O(15)); PA(a-13:0/20:4(5Z,8Z,11Z,13E)-OH(15S)); PA(a-13:0/20:4(5Z,8Z,11Z,14Z)-OH(16R)); PA(a-13:0/20:4(5Z,8Z,11Z,14Z)-OH(17)); PA(a-13:0/20:4(5Z,8Z,11Z,14Z)-OH(18R)); PA(a-13:0/20:4(5Z,8Z,11Z,14Z)-OH(19S)); PA(a-13:0/20:4(5Z,8Z,11Z,14Z)-OH(20)); PA(a-13:0/20:4(6E,8Z,11Z,13E)-2OH(5S,15S)); PA(a-13:0/20:4(6E,8Z,11Z,14Z)+=O(5)); PA(a-13:0/20:4(6E,8Z,11Z,14Z)-OH(5S)); PA(a-13:0/20:4(6Z,8E,10E,14Z)-2OH(5S,12R)); PA(a-13:0/20:4(7E,9E,11Z,13E)-3OH(5S,6R,15S)); PA(a-13:0/20:4(8Z,11Z,14Z,17Z)-2OH(5S,6R)); PA(a-13:0/20:5(5Z,8Z,10E,14Z,17Z)-OH(12)); PA(a-13:0/20:5(5Z,8Z,11Z,14Z,16E)-OH(18)); PA(a-13:0/20:5(5Z,8Z,11Z,14Z,16E)-OH(18R)); PA(a-13:0/20:5(6E,8Z,11Z,14Z,17Z)-OH(5)); PA(a-13:0/20:5(7Z,9Z,11E,13E,17Z)-3OH(5,6,15)); PA(a-13:0/22:5(4Z,7Z,10Z,13Z,19Z)-O(16,17)); PA(a-13:0/22:6(4Z,7Z,10Z,12E,16Z,19Z)-OH(14)); PA(a-13:0/22:6(4Z,7Z,10Z,13E,15E,19Z)-OH(17)); PA(a-13:0/22:6(4Z,7Z,11E,13Z,15E,19Z)-2OH(10S,17)); PA(a-13:0/22:6(4Z,8Z,10Z,13Z,16Z,19Z)-OH(7)); PA(a-13:0/22:6(5Z,7Z,10Z,13Z,16Z,19Z)-OH(4)); PA(a-13:0/22:6(5Z,8E,10Z,13Z,15E,19Z)-2OH(7S, 17S)); PA(a-13:0/5-iso PGF2VI); PA(a-13:0/6 keto-PGF1alpha); PA(a-13:0/a-13:0); PA(a-13:0/a-15:0); PA(a-13:0/a-17:0); PA(a-13:0/a-21:0); PA(a-13:0/a-25:0); PA(a-13:0/i-12:0); PA(a-13:0/i-13:0); PA(a-13:0/i-14:0); PA(a-13:0/i-15:0); PA(a-13:0/i-16:0); PA(a-13:0/i-17:0); PA(a-13:0/i-18:0); PA(a-13:0/i-19:0); PA(a-13:0/i-20:0); PA(a-13:0/i-21:0); PA(a-13:0/i-22:0); PA(a-13:0/i-24:0); PA(a-13:0/LTE4); PA(a-13:0/PGD1); PA(a-13:0/PGD2); PA(a-13:0/PGE1); PA(a-13:0/PGE2); PA(a-13:0/PGF1alpha); PA(a-13:0/PGF2alpha); PA(a-13:0/PGJ2); PA(a-13:0/TXB2); PA(a-15:0/18:1(12Z)-2OH(9,10)); PA(a-15:0/18:1(12Z)-O(9S,10R)); PA(a-15:0/18:1(9Z)-O(12,13)); PA(a-15:0/18:2(10E,12Z)+=O(9)); PA(a-15:0/18:2(9Z,11E)+=O(13)); PA(a-15:0/18:3(10,12,15)-OH(9)); PA(a-15:0/18:3(9,11,15)-OH(13)); PA(a-15:0/20:3(5Z,11Z,14Z)-O(8,9)); PA(a-15:0/20:3(5Z,8Z,11Z)-O(14R,15S)); PA(a-15:0/20:3(5Z,8Z,14Z)-O(11S,12R)); PA(a-15:0/20:3(6,8,11)-OH(5)); PA(a-15:0/20:3(8Z,11Z,14Z)-2OH(5,6)); PA(a-15:0/20:3(8Z,11Z,14Z)-O(5,6)); PA(a-15:0/20:4(5E,8Z,12Z,14Z)-OH(11R)); PA(a-15:0/20:4(5Z,7E,11Z,14Z)-OH(9)); PA(a-15:0/20:4(5Z,8Z,10E,14Z)-OH(12S)); PA(a-15:0/20:4(5Z,8Z,11Z,13E)+=O(15)); PA(a-15:0/20:4(5Z,8Z,11Z,13E)-OH(15S)); PA(a-15:0/20:4(5Z,8Z,11Z,14Z)-OH(16R)); PA(a-15:0/20:4(5Z,8Z,11Z,14Z)-OH(17)); PA(a-15:0/20:4(5Z,8Z,11Z,14Z)-OH(18R)); PA(a-15:0/20:4(5Z,8Z,11Z,14Z)-OH(19S)); PA(a-15:0/20:4(5Z,8Z,11Z,14Z)-OH(20)); PA(a-15:0/20:4(6E,8Z,11Z,13E)-2OH(5S,15S)); PA(a-15:0/20:4(6E,8Z,11Z,14Z)+=O(5)); PA(a-15:0/20:4(6E,8Z,11Z,14Z)-OH(5S)); PA(a-15:0/20:4(6Z,8E,10E,14Z)-2OH(5S,12R)); PA(a-15:0/20:4(7E,9E,11Z,13E)-3OH(5S,6R,15S)); PA(a-15:0/20:4(8Z,11Z,14Z,17Z)-2OH(5S,6R)); PA(a-15:0/20:5(5Z,8Z,10E,14Z,17Z)-OH(12)); PA(a-15:0/20:5(5Z,8Z,11Z,14Z,16E)-OH(18)); PA(a-15:0/20:5(5Z,8Z,11Z,14Z,16E)-OH(18R)); PA(a-15:0/20:5(6E,8Z,11Z,14Z,17Z)-OH(5)); PA(a-15:0/20:5(7Z,9Z,11E,13E,17Z)-3OH(5,6,15)); PA(a-15:0/22:5(4Z,7Z,10Z,13Z,19Z)-O(16,17)); PA(a-15:0/22:6(4Z,7Z,10Z,12E,16Z,19Z)-OH(14)); PA(a-15:0/22:6(4Z,7Z,10Z,13E,15E,19Z)-OH(17)); PA(a-15:0/22:6(4Z,7Z,11E,13Z,15E,19Z)-2OH(10S,17)); PA(a-15:0/22:6(4Z,8Z,10Z,13Z,16Z,19Z)-OH(7)); PA(a-15:0/22:6(5Z,7Z,10Z,13Z,16Z,19Z)-OH(4)); PA(a-15:0/22:6(5Z,8E,10Z,13Z,15E,19Z)-2OH(7S, 17S)); PA(a-15:0/5-iso PGF2VI); PA(a-15:0/6 keto-PGF1alpha); PA(a-15:0/LTE4); PA(a-15:0/PGD1); PA(a-15:0/PGD2); PA(a-15:0/PGE1); PA(a-15:0/PGE2); PA(a-15:0/PGF1alpha); PA(a-15:0/PGF2alpha); PA(a-15:0/PGJ2); PA(a-15:0/TXB2); PA(a-17:0/18:1(12Z)-2OH(9,10)); PA(a-17:0/18:1(12Z)-O(9S,10R)); PA(a-17:0/18:1(9Z)-O(12,13)); PA(a-17:0/18:2(10E,12Z)+=O(9)); PA(a-17:0/18:2(9Z,11E)+=O(13)); PA(a-17:0/18:3(10,12,15)-OH(9)); PA(a-17:0/18:3(9,11,15)-OH(13)); PA(a-17:0/20:3(5Z,11Z,14Z)-O(8,9)); PA(a-17:0/20:3(5Z,8Z,11Z)-O(14R,15S)); PA(a-17:0/20:3(5Z,8Z,14Z)-O(11S,12R)); PA(a-17:0/20:3(6,8,11)-OH(5)); PA(a-17:0/20:3(8Z,11Z,14Z)-2OH(5,6)); PA(a-17:0/20:3(8Z,11Z,14Z)-O(5,6)); PA(a-17:0/20:4(5E,8Z,12Z,14Z)-OH(11R)); PA(a-17:0/20:4(5Z,7E,11Z,14Z)-OH(9)); PA(a-17:0/20:4(5Z,8Z,10E,14Z)-OH(12S)); PA(a-17:0/20:4(5Z,8Z,11Z,13E)+=O(15)); PA(a-17:0/20:4(5Z,8Z,11Z,13E)-OH(15S)); PA(a-17:0/20:4(5Z,8Z,11Z,14Z)-OH(16R)); PA(a-17:0/20:4(5Z,8Z,11Z,14Z)-OH(17)); PA(a-17:0/20:4(5Z,8Z,11Z,14Z)-OH(18R)); PA(a-17:0/20:4(5Z,8Z,11Z,14Z)-OH(19S)); PA(a-17:0/20:4(5Z,8Z,11Z,14Z)-OH(20)); PA(a-17:0/20:4(6E,8Z,11Z,13E)-2OH(5S,15S)); PA(a-17:0/20:4(6E,8Z,11Z,14Z)+=O(5)); PA(a-17:0/20:4(6E,8Z,11Z,14Z)-OH(5S)); PA(a-17:0/20:4(6Z,8E,10E,14Z)-2OH(5S,12R)); PA(a-17:0/20:4(7E,9E,11Z,13E)-3OH(5S,6R,15S)); PA(a-17:0/20:4(8Z,11Z,14Z,17Z)-2OH(5S,6R)); PA(a-17:0/20:5(5Z,8Z,10E,14Z,17Z)-OH(12)); PA(a-17:0/20:5(5Z,8Z,11Z,14Z,16E)-OH(18)); PA(a-17:0/20:5(5Z,8Z,11Z,14Z,16E)-OH(18R)); PA(a-17:0/20:5(6E,8Z,11Z,14Z,17Z)-OH(5)); PA(a-17:0/20:5(7Z,9Z,11E,13E,17Z)-3OH(5,6,15)); PA(a-17:0/22:5(4Z,7Z,10Z,13Z,19Z)-O(16,17)); PA(a-17:0/22:6(4Z,7Z,10Z,12E,16Z,19Z)-OH(14)); PA(a-17:0/22:6(4Z,7Z,10Z,13E,15E,19Z)-OH(17)); PA(a-17:0/22:6(4Z,7Z,11E,13Z,15E,19Z)-2OH(10S,17)); PA(a-17:0/22:6(4Z,8Z,10Z,13Z,16Z,19Z)-OH(7)); PA(a-17:0/22:6(5Z,7Z,10Z,13Z,16Z,19Z)-OH(4)); PA(a-17:0/22:6(5Z,8E,10Z,13Z,15E,19Z)-2OH(7S, 17S)); PA(a-17:0/5-iso PGF2VI); PA(a-17:0/6 keto-PGF1alpha); PA(a-17:0/LTE4); PA(a-17:0/PGD1); PA(a-17:0/PGD2); PA(a-17:0/PGE1); PA(a-17:0/PGE2); PA(a-17:0/PGF1alpha); PA(a-17:0/PGF2alpha); PA(a-17:0/PGJ2); PA(a-17:0/TXB2); PA(a-21:0/10:0); PA(a-21:0/12:0); PA(a-21:0/13:0); PA(a-21:0/14:0); PA(a-21:0/15:0); PA(a-21:0/16:0); PA(a-21:0/17:0); PA(a-21:0/18:0); PA(a-21:0/18:1(12Z)-2OH(9,10)); PA(a-21:0/18:1(12Z)-O(9S,10R)); PA(a-21:0/18:1(9Z)-O(12,13)); PA(a-21:0/18:2(10E,12Z)+=O(9)); PA(a-21:0/18:2(9Z,11E)+=O(13)); PA(a-21:0/18:3(10,12,15)-OH(9)); PA(a-21:0/18:3(9,11,15)-OH(13)); PA(a-21:0/19:0); PA(a-21:0/20:0); PA(a-21:0/20:3(5Z,11Z,14Z)-O(8,9)); PA(a-21:0/20:3(5Z,8Z,11Z)-O(14R,15S)); PA(a-21:0/20:3(5Z,8Z,14Z)-O(11S,12R)); PA(a-21:0/20:3(6,8,11)-OH(5)); PA(a-21:0/20:3(8Z,11Z,14Z)-2OH(5,6)); PA(a-21:0/20:3(8Z,11Z,14Z)-O(5,6)); PA(a-21:0/20:4(5E,8Z,12Z,14Z)-OH(11R)); PA(a-21:0/20:4(5Z,7E,11Z,14Z)-OH(9)); PA(a-21:0/20:4(5Z,8Z,10E,14Z)-OH(12S)); PA(a-21:0/20:4(5Z,8Z,11Z,13E)+=O(15)); PA(a-21:0/20:4(5Z,8Z,11Z,13E)-OH(15S)); PA(a-21:0/20:4(5Z,8Z,11Z,14Z)-OH(16R)); PA(a-21:0/20:4(5Z,8Z,11Z,14Z)-OH(17)); PA(a-21:0/20:4(5Z,8Z,11Z,14Z)-OH(18R)); PA(a-21:0/20:4(5Z,8Z,11Z,14Z)-OH(19S)); PA(a-21:0/20:4(5Z,8Z,11Z,14Z)-OH(20)); PA(a-21:0/20:4(6E,8Z,11Z,13E)-2OH(5S,15S)); PA(a-21:0/20:4(6E,8Z,11Z,14Z)+=O(5)); PA(a-21:0/20:4(6E,8Z,11Z,14Z)-OH(5S)); PA(a-21:0/20:4(6Z,8E,10E,14Z)-2OH(5S,12R)); PA(a-21:0/20:4(7E,9E,11Z,13E)-3OH(5S,6R,15S)); PA(a-21:0/20:4(8Z,11Z,14Z,17Z)-2OH(5S,6R)); PA(a-21:0/20:5(5Z,8Z,10E,14Z,17Z)-OH(12)); PA(a-21:0/20:5(5Z,8Z,11Z,14Z,16E)-OH(18)); PA(a-21:0/20:5(5Z,8Z,11Z,14Z,16E)-OH(18R)); PA(a-21:0/20:5(6E,8Z,11Z,14Z,17Z)-OH(5)); PA(a-21:0/20:5(7Z,9Z,11E,13E,17Z)-3OH(5,6,15)); PA(a-21:0/21:0); PA(a-21:0/22:0); PA(a-21:0/22:5(4Z,7Z,10Z,13Z,19Z)-O(16,17)); PA(a-21:0/22:6(4Z,7Z,10Z,12E,16Z,19Z)-OH(14)); PA(a-21:0/22:6(4Z,7Z,10Z,13E,15E,19Z)-OH(17)); PA(a-21:0/22:6(4Z,7Z,11E,13Z,15E,19Z)-2OH(10S,17)); PA(a-21:0/22:6(4Z,8Z,10Z,13Z,16Z,19Z)-OH(7)); PA(a-21:0/22:6(5Z,7Z,10Z,13Z,16Z,19Z)-OH(4)); PA(a-21:0/22:6(5Z,8E,10Z,13Z,15E,19Z)-2OH(7S, 17S)); PA(a-21:0/5-iso PGF2VI); PA(a-21:0/6 keto-PGF1alpha); PA(a-21:0/8:0); PA(a-21:0/a-13:0); PA(a-21:0/a-15:0); PA(a-21:0/a-17:0); PA(a-21:0/a-21:0); PA(a-21:0/a-25:0); PA(a-21:0/i-12:0); PA(a-21:0/i-13:0); PA(a-21:0/i-14:0); PA(a-21:0/i-15:0); PA(a-21:0/i-16:0); PA(a-21:0/i-17:0); PA(a-21:0/i-18:0); PA(a-21:0/i-19:0); PA(a-21:0/i-20:0); PA(a-21:0/i-21:0); PA(a-21:0/i-22:0); PA(a-21:0/i-24:0); PA(a-21:0/LTE4); PA(a-21:0/PGD1); PA(a-21:0/PGD2); PA(a-21:0/PGE1); PA(a-21:0/PGE2); PA(a-21:0/PGF1alpha); PA(a-21:0/PGF2alpha); PA(a-21:0/PGJ2); PA(a-21:0/TXB2); PA(a-25:0/10:0); PA(a-25:0/12:0); PA(a-25:0/13:0); PA(a-25:0/14:0); PA(a-25:0/15:0); PA(a-25:0/16:0); PA(a-25:0/17:0); PA(a-25:0/18:0); PA(a-25:0/18:1(12Z)-2OH(9,10)); PA(a-25:0/18:1(12Z)-O(9S,10R)); PA(a-25:0/18:1(9Z)-O(12,13)); PA(a-25:0/18:2(10E,12Z)+=O(9)); PA(a-25:0/18:2(9Z,11E)+=O(13)); PA(a-25:0/18:3(10,12,15)-OH(9)); PA(a-25:0/18:3(9,11,15)-OH(13)); PA(a-25:0/19:0); PA(a-25:0/20:0); PA(a-25:0/20:3(5Z,11Z,14Z)-O(8,9)); PA(a-25:0/20:3(5Z,8Z,11Z)-O(14R,15S)); PA(a-25:0/20:3(5Z,8Z,14Z)-O(11S,12R)); PA(a-25:0/20:3(6,8,11)-OH(5)); PA(a-25:0/20:3(8Z,11Z,14Z)-2OH(5,6)); PA(a-25:0/20:3(8Z,11Z,14Z)-O(5,6)); PA(a-25:0/20:4(5E,8Z,12Z,14Z)-OH(11R)); PA(a-25:0/20:4(5Z,7E,11Z,14Z)-OH(9)); PA(a-25:0/20:4(5Z,8Z,10E,14Z)-OH(12S)); PA(a-25:0/20:4(5Z,8Z,11Z,13E)+=O(15)); PA(a-25:0/20:4(5Z,8Z,11Z,13E)-OH(15S)); PA(a-25:0/20:4(5Z,8Z,11Z,14Z)-OH(16R)); PA(a-25:0/20:4(5Z,8Z,11Z,14Z)-OH(17)); PA(a-25:0/20:4(5Z,8Z,11Z,14Z)-OH(18R)); PA(a-25:0/20:4(5Z,8Z,11Z,14Z)-OH(19S)); PA(a-25:0/20:4(5Z,8Z,11Z,14Z)-OH(20)); PA(a-25:0/20:4(6E,8Z,11Z,13E)-2OH(5S,15S)); PA(a-25:0/20:4(6E,8Z,11Z,14Z)+=O(5)); PA(a-25:0/20:4(6E,8Z,11Z,14Z)-OH(5S)); PA(a-25:0/20:4(6Z,8E,10E,14Z)-2OH(5S,12R)); PA(a-25:0/20:4(7E,9E,11Z,13E)-3OH(5S,6R,15S)); PA(a-25:0/20:4(8Z,11Z,14Z,17Z)-2OH(5S,6R)); PA(a-25:0/20:5(5Z,8Z,10E,14Z,17Z)-OH(12)); PA(a-25:0/20:5(5Z,8Z,11Z,14Z,16E)-OH(18)); PA(a-25:0/20:5(5Z,8Z,11Z,14Z,16E)-OH(18R)); PA(a-25:0/20:5(6E,8Z,11Z,14Z,17Z)-OH(5)); PA(a-25:0/20:5(7Z,9Z,11E,13E,17Z)-3OH(5,6,15)); PA(a-25:0/21:0); PA(a-25:0/22:0); PA(a-25:0/22:5(4Z,7Z,10Z,13Z,19Z)-O(16,17)); PA(a-25:0/22:6(4Z,7Z,10Z,12E,16Z,19Z)-OH(14)); PA(a-25:0/22:6(4Z,7Z,10Z,13E,15E,19Z)-OH(17)); PA(a-25:0/22:6(4Z,7Z,11E,13Z,15E,19Z)-2OH(10S,17)); PA(a-25:0/22:6(4Z,8Z,10Z,13Z,16Z,19Z)-OH(7)); PA(a-25:0/22:6(5Z,7Z,10Z,13Z,16Z,19Z)-OH(4)); PA(a-25:0/22:6(5Z,8E,10Z,13Z,15E,19Z)-2OH(7S, 17S)); PA(a-25:0/5-iso PGF2VI); PA(a-25:0/6 keto-PGF1alpha); PA(a-25:0/8:0); PA(a-25:0/a-13:0); PA(a-25:0/a-15:0); PA(a-25:0/a-17:0); PA(a-25:0/a-21:0); PA(a-25:0/a-25:0); PA(a-25:0/i-12:0); PA(a-25:0/i-13:0); PA(a-25:0/i-14:0); PA(a-25:0/i-15:0); PA(a-25:0/i-16:0); PA(a-25:0/i-17:0); PA(a-25:0/i-18:0); PA(a-25:0/i-19:0); PA(a-25:0/i-20:0); PA(a-25:0/i-21:0); PA(a-25:0/i-22:0); PA(a-25:0/i-24:0); PA(a-25:0/LTE4); PA(a-25:0/PGD1); PA(a-25:0/PGD2); PA(a-25:0/PGE1); PA(a-25:0/PGE2); PA(a-25:0/PGF1alpha); PA(a-25:0/PGF2alpha); PA(a-25:0/PGJ2); PA(a-25:0/TXB2); PA(i-12:0/18:1(12Z)-2OH(9,10)); PA(i-12:0/18:1(12Z)-O(9S,10R)); PA(i-12:0/18:1(9Z)-O(12,13)); PA(i-12:0/18:2(10E,12Z)+=O(9)); PA(i-12:0/18:2(9Z,11E)+=O(13)); PA(i-12:0/18:2(9Z,11Z)); PA(i-12:0/18:3(10,12,15)-OH(9)); PA(i-12:0/18:3(9,11,15)-OH(13)); PA(i-12:0/20:3(5Z,11Z,14Z)-O(8,9)); PA(i-12:0/20:3(5Z,8Z,11Z)-O(14R,15S)); PA(i-12:0/20:3(5Z,8Z,14Z)-O(11S,12R)); PA(i-12:0/20:3(6,8,11)-OH(5)); PA(i-12:0/20:3(8Z,11Z,14Z)-2OH(5,6)); PA(i-12:0/20:3(8Z,11Z,14Z)-O(5,6)); PA(i-12:0/20:4(5E,8Z,12Z,14Z)-OH(11R)); PA(i-12:0/20:4(5Z,7E,11Z,14Z)-OH(9)); PA(i-12:0/20:4(5Z,8Z,10E,14Z)-OH(12S)); PA(i-12:0/20:4(5Z,8Z,11Z,13E)+=O(15)); PA(i-12:0/20:4(5Z,8Z,11Z,13E)-OH(15S)); PA(i-12:0/20:4(5Z,8Z,11Z,14Z)-OH(16R)); PA(i-12:0/20:4(5Z,8Z,11Z,14Z)-OH(17)); PA(i-12:0/20:4(5Z,8Z,11Z,14Z)-OH(18R)); PA(i-12:0/20:4(5Z,8Z,11Z,14Z)-OH(19S)); PA(i-12:0/20:4(5Z,8Z,11Z,14Z)-OH(20)); PA(i-12:0/20:4(6E,8Z,11Z,13E)-2OH(5S,15S)); PA(i-12:0/20:4(6E,8Z,11Z,14Z)+=O(5)); PA(i-12:0/20:4(6E,8Z,11Z,14Z)-OH(5S)); PA(i-12:0/20:4(6Z,8E,10E,14Z)-2OH(5S,12R)); PA(i-12:0/20:4(7E,9E,11Z,13E)-3OH(5S,6R,15S)); PA(i-12:0/20:4(8Z,11Z,14Z,17Z)-2OH(5S,6R)); PA(i-12:0/20:5(5Z,8Z,10E,14Z,17Z)-OH(12)); PA(i-12:0/20:5(5Z,8Z,11Z,14Z,16E)-OH(18)); PA(i-12:0/20:5(5Z,8Z,11Z,14Z,16E)-OH(18R)); PA(i-12:0/20:5(6E,8Z,11Z,14Z,17Z)-OH(5)); PA(i-12:0/20:5(7Z,9Z,11E,13E,17Z)-3OH(5,6,15)); PA(i-12:0/22:5(4Z,7Z,10Z,13Z,19Z)-O(16,17)); PA(i-12:0/22:6(4Z,7Z,10Z,12E,16Z,19Z)-OH(14)); PA(i-12:0/22:6(4Z,7Z,10Z,13E,15E,19Z)-OH(17)); PA(i-12:0/22:6(4Z,7Z,11E,13Z,15E,19Z)-2OH(10S,17)); PA(i-12:0/22:6(4Z,8Z,10Z,13Z,16Z,19Z)-OH(7)); PA(i-12:0/22:6(5Z,7Z,10Z,13Z,16Z,19Z)-OH(4)); PA(i-12:0/22:6(5Z,8E,10Z,13Z,15E,19Z)-2OH(7S, 17S)); PA(i-12:0/5-iso PGF2VI); PA(i-12:0/6 keto-PGF1alpha); PA(i-12:0/a-13:0); PA(i-12:0/a-15:0); PA(i-12:0/a-17:0); PA(i-12:0/a-21:0); PA(i-12:0/a-25:0); PA(i-12:0/i-12:0); PA(i-12:0/i-13:0); PA(i-12:0/i-14:0); PA(i-12:0/i-15:0); PA(i-12:0/i-16:0); PA(i-12:0/i-17:0); PA(i-12:0/i-18:0); PA(i-12:0/i-19:0); PA(i-12:0/i-20:0); PA(i-12:0/i-21:0); PA(i-12:0/i-22:0); PA(i-12:0/i-24:0); PA(i-12:0/LTE4); PA(i-12:0/PGD1); PA(i-12:0/PGD2); PA(i-12:0/PGE1); PA(i-12:0/PGE2); PA(i-12:0/PGF1alpha); PA(i-12:0/PGF2alpha); PA(i-12:0/PGJ2); PA(i-12:0/TXB2); PA(i-13:0/18:1(12Z)-2OH(9,10)); PA(i-13:0/18:1(12Z)-O(9S,10R)); PA(i-13:0/18:1(9Z)-O(12,13)); PA(i-13:0/18:2(10E,12Z)+=O(9)); PA(i-13:0/18:2(9Z,11E)+=O(13)); PA(i-13:0/18:2(9Z,11Z)); PA(i-13:0/18:3(10,12,15)-OH(9)); PA(i-13:0/18:3(9,11,15)-OH(13)); PA(i-13:0/20:3(5Z,11Z,14Z)-O(8,9)); PA(i-13:0/20:3(5Z,8Z,11Z)-O(14R,15S)); PA(i-13:0/20:3(5Z,8Z,14Z)-O(11S,12R)); PA(i-13:0/20:3(6,8,11)-OH(5)); PA(i-13:0/20:3(8Z,11Z,14Z)-2OH(5,6)); PA(i-13:0/20:3(8Z,11Z,14Z)-O(5,6)); PA(i-13:0/20:4(5E,8Z,12Z,14Z)-OH(11R)); PA(i-13:0/20:4(5Z,7E,11Z,14Z)-OH(9)); PA(i-13:0/20:4(5Z,8Z,10E,14Z)-OH(12S)); PA(i-13:0/20:4(5Z,8Z,11Z,13E)+=O(15)); PA(i-13:0/20:4(5Z,8Z,11Z,13E)-OH(15S)); PA(i-13:0/20:4(5Z,8Z,11Z,14Z)-OH(16R)); PA(i-13:0/20:4(5Z,8Z,11Z,14Z)-OH(17)); PA(i-13:0/20:4(5Z,8Z,11Z,14Z)-OH(18R)); PA(i-13:0/20:4(5Z,8Z,11Z,14Z)-OH(19S)); PA(i-13:0/20:4(5Z,8Z,11Z,14Z)-OH(20)); PA(i-13:0/20:4(6E,8Z,11Z,13E)-2OH(5S,15S)); PA(i-13:0/20:4(6E,8Z,11Z,14Z)+=O(5)); PA(i-13:0/20:4(6E,8Z,11Z,14Z)-OH(5S)); PA(i-13:0/20:4(6Z,8E,10E,14Z)-2OH(5S,12R)); PA(i-13:0/20:4(7E,9E,11Z,13E)-3OH(5S,6R,15S)); PA(i-13:0/20:4(8Z,11Z,14Z,17Z)-2OH(5S,6R)); PA(i-13:0/20:5(7Z,9Z,11E,13E,17Z)-3OH(5,6,15)); PA(i-13:0/22:5(4Z,7Z,10Z,13Z,19Z)-O(16,17)); PA(i-13:0/22:6(4Z,7Z,10Z,12E,16Z,19Z)-OH(14)); PA(i-13:0/22:6(4Z,7Z,10Z,13E,15E,19Z)-OH(17)); PA(i-13:0/22:6(4Z,7Z,11E,13Z,15E,19Z)-2OH(10S,17)); PA(i-13:0/22:6(4Z,8Z,10Z,13Z,16Z,19Z)-OH(7)); PA(i-13:0/22:6(5Z,7Z,10Z,13Z,16Z,19Z)-OH(4)); PA(i-13:0/22:6(5Z,8E,10Z,13Z,15E,19Z)-2OH(7S, 17S)); PA(i-13:0/5-iso PGF2VI); PA(i-13:0/6 keto-PGF1alpha); PA(i-13:0/a-13:0); PA(i-13:0/a-15:0); PA(i-13:0/a-17:0); PA(i-13:0/a-21:0); PA(i-13:0/a-25:0); PA(i-13:0/i-12:0); PA(i-13:0/i-13:0); PA(i-13:0/i-14:0); PA(i-13:0/i-15:0); PA(i-13:0/i-16:0); PA(i-13:0/i-17:0); PA(i-13:0/i-18:0); PA(i-13:0/i-19:0); PA(i-13:0/i-20:0); PA(i-13:0/i-21:0); PA(i-13:0/i-22:0); PA(i-13:0/i-24:0); PA(i-13:0/LTE4); PA(i-13:0/PGD1); PA(i-13:0/PGD2); PA(i-13:0/PGE1); PA(i-13:0/PGE2); PA(i-13:0/PGF1alpha); PA(i-13:0/PGF2alpha); PA(i-13:0/PGJ2); PA(i-13:0/TXB2); PA(i-14:0/18:1(12Z)-2OH(9,10)); PA(i-14:0/18:1(12Z)-O(9S,10R)); PA(i-14:0/18:1(9Z)-O(12,13)); PA(i-14:0/18:2(10E,12Z)+=O(9)); PA(i-14:0/18:2(9Z,11E)+=O(13)); PA(i-14:0/18:3(10,12,15)-OH(9)); PA(i-14:0/18:3(9,11,15)-OH(13)); PA(i-14:0/20:3(5Z,11Z,14Z)-O(8,9)); PA(i-14:0/20:3(5Z,8Z,11Z)-O(14R,15S)); PA(i-14:0/20:3(5Z,8Z,14Z)-O(11S,12R)); PA(i-14:0/20:3(6,8,11)-OH(5)); PA(i-14:0/20:3(8Z,11Z,14Z)-2OH(5,6)); PA(i-14:0/20:3(8Z,11Z,14Z)-O(5,6)); PA(i-14:0/20:4(5E,8Z,12Z,14Z)-OH(11R)); PA(i-14:0/20:4(5Z,7E,11Z,14Z)-OH(9)); PA(i-14:0/20:4(5Z,8Z,10E,14Z)-OH(12S)); PA(i-14:0/20:4(5Z,8Z,11Z,13E)+=O(15)); PA(i-14:0/20:4(5Z,8Z,11Z,13E)-OH(15S)); PA(i-14:0/20:4(5Z,8Z,11Z,14Z)-OH(16R)); PA(i-14:0/20:4(5Z,8Z,11Z,14Z)-OH(17)); PA(i-14:0/20:4(5Z,8Z,11Z,14Z)-OH(18R)); PA(i-14:0/20:4(5Z,8Z,11Z,14Z)-OH(19S)); PA(i-14:0/20:4(5Z,8Z,11Z,14Z)-OH(20)); PA(i-14:0/20:4(6E,8Z,11Z,13E)-2OH(5S,15S)); PA(i-14:0/20:4(6E,8Z,11Z,14Z)+=O(5)); PA(i-14:0/20:4(6E,8Z,11Z,14Z)-OH(5S)); PA(i-14:0/20:4(6Z,8E,10E,14Z)-2OH(5S,12R)); PA(i-14:0/20:4(7E,9E,11Z,13E)-3OH(5S,6R,15S)); PA(i-14:0/20:4(8Z,11Z,14Z,17Z)-2OH(5S,6R)); PA(i-14:0/20:5(5Z,8Z,10E,14Z,17Z)-OH(12)); PA(i-14:0/20:5(5Z,8Z,11Z,14Z,16E)-OH(18)); PA(i-14:0/20:5(5Z,8Z,11Z,14Z,16E)-OH(18R)); PA(i-14:0/20:5(6E,8Z,11Z,14Z,17Z)-OH(5)); PA(i-14:0/20:5(7Z,9Z,11E,13E,17Z)-3OH(5,6,15)); PA(i-14:0/22:5(4Z,7Z,10Z,13Z,19Z)-O(16,17)); PA(i-14:0/22:6(4Z,7Z,10Z,12E,16Z,19Z)-OH(14)); PA(i-14:0/22:6(4Z,7Z,10Z,13E,15E,19Z)-OH(17)); PA(i-14:0/22:6(4Z,7Z,11E,13Z,15E,19Z)-2OH(10S,17)); PA(i-14:0/22:6(4Z,8Z,10Z,13Z,16Z,19Z)-OH(7)); PA(i-14:0/22:6(5Z,7Z,10Z,13Z,16Z,19Z)-OH(4)); PA(i-14:0/22:6(5Z,8E,10Z,13Z,15E,19Z)-2OH(7S, 17S)); PA(i-14:0/5-iso PGF2VI); PA(i-14:0/6 keto-PGF1alpha); PA(i-14:0/a-13:0); PA(i-14:0/a-15:0); PA(i-14:0/a-17:0); PA(i-14:0/i-12:0); PA(i-14:0/i-13:0); PA(i-14:0/i-14:0); PA(i-14:0/i-15:0); PA(i-14:0/i-16:0); PA(i-14:0/i-17:0); PA(i-14:0/LTE4); PA(i-14:0/PGD1); PA(i-14:0/PGD2); PA(i-14:0/PGE1); PA(i-14:0/PGE2); PA(i-14:0/PGF1alpha); PA(i-14:0/PGF2alpha); PA(i-14:0/PGJ2); PA(i-14:0/TXB2); PA(i-15:0/18:1(12Z)-2OH(9,10)); PA(i-15:0/18:1(12Z)-O(9S,10R)); PA(i-15:0/18:1(9Z)-O(12,13)); PA(i-15:0/18:2(10E,12Z)+=O(9)); PA(i-15:0/18:2(9Z,11E)+=O(13)); PA(i-15:0/18:3(10,12,15)-OH(9)); PA(i-15:0/18:3(9,11,15)-OH(13)); PA(i-15:0/20:3(5Z,11Z,14Z)-O(8,9)); PA(i-15:0/20:3(5Z,8Z,11Z)-O(14R,15S)); PA(i-15:0/20:3(5Z,8Z,14Z)-O(11S,12R)); PA(i-15:0/20:3(6,8,11)-OH(5)); PA(i-15:0/20:3(8Z,11Z,14Z)-2OH(5,6)); PA(i-15:0/20:3(8Z,11Z,14Z)-O(5,6)); PA(i-15:0/20:4(5E,8Z,12Z,14Z)-OH(11R)); PA(i-15:0/20:4(5Z,7E,11Z,14Z)-OH(9)); PA(i-15:0/20:4(5Z,8Z,10E,14Z)-OH(12S)); PA(i-15:0/20:4(5Z,8Z,11Z,13E)+=O(15)); PA(i-15:0/20:4(5Z,8Z,11Z,13E)-OH(15S)); PA(i-15:0/20:4(5Z,8Z,11Z,14Z)-OH(16R)); PA(i-15:0/20:4(5Z,8Z,11Z,14Z)-OH(17)); PA(i-15:0/20:4(5Z,8Z,11Z,14Z)-OH(18R)); PA(i-15:0/20:4(5Z,8Z,11Z,14Z)-OH(19S)); PA(i-15:0/20:4(5Z,8Z,11Z,14Z)-OH(20)); PA(i-15:0/20:4(6E,8Z,11Z,13E)-2OH(5S,15S)); PA(i-15:0/20:4(6E,8Z,11Z,14Z)+=O(5)); PA(i-15:0/20:4(6E,8Z,11Z,14Z)-OH(5S)); PA(i-15:0/20:4(6Z,8E,10E,14Z)-2OH(5S,12R)); PA(i-15:0/20:4(7E,9E,11Z,13E)-3OH(5S,6R,15S)); PA(i-15:0/20:4(8Z,11Z,14Z,17Z)-2OH(5S,6R)); PA(i-15:0/20:5(5Z,8Z,10E,14Z,17Z)-OH(12)); PA(i-15:0/20:5(5Z,8Z,11Z,14Z,16E)-OH(18)); PA(i-15:0/20:5(5Z,8Z,11Z,14Z,16E)-OH(18R)); PA(i-15:0/20:5(6E,8Z,11Z,14Z,17Z)-OH(5)); PA(i-15:0/20:5(7Z,9Z,11E,13E,17Z)-3OH(5,6,15)); PA(i-15:0/22:5(4Z,7Z,10Z,13Z,19Z)-O(16,17)); PA(i-15:0/22:6(4Z,7Z,10Z,12E,16Z,19Z)-OH(14)); PA(i-15:0/22:6(4Z,7Z,10Z,13E,15E,19Z)-OH(17)); PA(i-15:0/22:6(4Z,7Z,11E,13Z,15E,19Z)-2OH(10S,17)); PA(i-15:0/22:6(4Z,8Z,10Z,13Z,16Z,19Z)-OH(7)); PA(i-15:0/22:6(5Z,7Z,10Z,13Z,16Z,19Z)-OH(4)); PA(i-15:0/22:6(5Z,8E,10Z,13Z,15E,19Z)-2OH(7S, 17S)); PA(i-15:0/5-iso PGF2VI); PA(i-15:0/6 keto-PGF1alpha); PA(i-15:0/LTE4); PA(i-15:0/PGD1); PA(i-15:0/PGD2)

Protein: Probable phospholipid-transporting ATPase IB (gene ATP8A2, UniProt Q9NTI2, HMDBP01247, locus 13q12); also called ATPase class I type 8A member 2, ML-1 (part 21 of 22)